One subsystem of AGORA2 Escherichia coli DEC11D, a genome-scale metabolic model of Escherichia coli DEC11D, version 2.01: 18 reactions and 26 genes.

1. 5-Hydroxy-L-Tryptophan Decarboxy-Lyase, EC 4.1.1.28
   5-hydroxy-L-tryptophan + H+ => CO2 + Serotonin  (cytosol)
   Genes: BE97_RS02050 or WP_001005572.1
   MetaNetX MNXR95078

2. 5-Hydroxykynurenamine Decarboxy-Lyase, EC 4.1.1.28
   5-hydroxykynurenine + H+ => 5-Hydroxykynurenamine + CO2  (cytosol)
   Genes: WP_001005572.1 or BE97_RS02050
   MetaNetX MNXR279

3. Acetyl Coenzyme A C-Acetyltransferase, EC 2.3.1.9
   2 Acetyl-CoA <=> Acetoacetyl-CoA + CoA  (cytosol)
   Genes: (BE97_RS10570 or WP_000438743.1 or BE97_RS02840 or WP_000531954.1) or (WP_000656022.1 or BE97_RS10570 or BE97_RS02840 or BE97_RS08000)
   Rhea 21039; KEGG R00238; MetaNetX MNXR95194

4. anthranilate synthase, EC 4.1.3.27
   chorismate + L-glutamine => anthranilate + L-glutamate + H+ + Pyruvate  (cytosol)
   Genes: 868189.3.1758_2_5.peg or 868189.3.1759_1.peg
   MetaNetX MNXR32743

5. anthranilate phosphoribosyltransferase, EC 2.4.2.18
   anthranilate + 5-Phospho-alpha-D-ribose 1-diphosphate => Diphosphate + N-(5-Phospho-D-ribosyl)anthranilate  (cytosol)
   Genes: 868189.3.1758_2_5.peg
   MetaNetX MNXR68365

6. phosphoribosylanthranilate isomerase, EC 5.3.1.24
   N-(5-Phospho-D-ribosyl)anthranilate <=> 1-(2-Carboxyphenylamino)-1-deoxy-D-ribulose 5-phosphate  (cytosol)
   Genes: 868189.3.1757_9_6.peg
   MetaNetX MNXR4422

7. indole-3-glycerol-phosphate synthase, EC 4.1.1.48
   1-(2-Carboxyphenylamino)-1-deoxy-D-ribulose 5-phosphate + H+ => C-(3-Indolyl)-glycerol 3-phosphate + CO2 + H2O  (cytosol)
   Genes: 868189.3.1757_9_6.peg
   MetaNetX MNXR3091

8. tryptophan synthase (indoleglycerol phosphate), EC 4.2.1.20
   C-(3-Indolyl)-glycerol 3-phosphate + L-serine => Glyceraldehyde 3-phosphate + H2O + L-tryptophan  (cytosol)
   Genes: 868189.3.1755_10.peg or 868189.3.1756_11.peg
   MetaNetX MNXR7565

9. (1S,2R)-1-C-(indol-3-yl)glycerol 3-phosphate, EC 4.2.1.20
   C-(3-Indolyl)-glycerol 3-phosphate <=> Glyceraldehyde 3-phosphate + Indole  (cytosol)
   Genes: (BE97_RS16325 and BE97_RS16330) or BE97_RS20860
   MetaNetX MNXR9546

10. tryptophan synthase (indole), EC 4.2.1.122, 4.2.1.20
   Indole + L-serine => H2O + L-tryptophan  (cytosol)
   Genes: (BE97_RS16325 and BE97_RS16330) or BE97_RS20860

11. L-Tryptophan Decarboxy-Lyase, EC 4.1.1.28
   H+ + L-tryptophan => CO2 + Tryptamine  (cytosol)
   Genes: BE97_RS02050 or WP_001005572.1
   Rhea 30342; KEGG R00685; MetaNetX MNXR101250

12. Tryptophan 2-monooxygenase, EC 1.13.12.3
   O2 + L-tryptophan => CO2 + H2O + Indole-3-acetamide  (cytosol)
   MetaNetX MNXR7538

13. Tryptophanase (L-tryptophan) irreversible
   H2O + L-tryptophan => Indole + Ammonium + Pyruvate  (cytosol)

14. anthranilate synthase 2, EC 4.1.3.27
   chorismate + Ammonium => anthranilate + H2O + H+ + Pyruvate  (cytosol)
   Genes: (BE97_RS16310 and BE97_RS16315) or (BE97_RS21025 or WP_000052205.1)
   MetaNetX MNXR81688

15. 5-(2-Formylethyl)-4,6-dihydroxypicolinate: NADP+ Oxidoreductase
   5-(beta-Formylethyl)-4,6-dihydroxypicolinate + H2O + NADP+ <=> 5-(beta-Carboxyethyl)-4,6-dihydroxypicolinate + 2 H+ + NADPH  (cytosol)
   Genes: WP_000799956.1 or BE97_RS04925 or WP_001289165.1

16. 5-(2-Formylethyl)-4,6-dihydroxypicolinate: NAD+ Oxidoreductase
   5-(beta-Formylethyl)-4,6-dihydroxypicolinate + H2O + NAD+ <=> 5-(beta-Carboxyethyl)-4,6-dihydroxypicolinate + 2 H+ + NADH  (cytosol)
   Genes: BE97_RS04925 or WP_001289165.1 or WP_000799956.1

17. Catalase, EC 1.11.1.6
   2 3-hydroxyanthranilate + 4 O2 => Cinnavalininate + 2 Hydrogen peroxide + 4 H+ + 2 superoxide  (cytosol)
   Genes: BE97_RS02115 or BE97_RS14165
   KEGG R02670

18. Picolinic Acid Decarboxylase, EC 4.1.1.45
   cis,cis-2-amino-3-(3-oxoprop-1-enyl)but-2-enedioate + H+ => 2-aminomuconate 6-semialdehyde(1-) + CO2  (cytosol)
   Genes: WP_001265681.1
   Rhea 16560; KEGG R04323; MetaNetX MNXR102410

Subsystem: Tryptophan metabolism